1224745.3 (emmamglass/PATHGENN): Taurine and hypotaurine metabolism
Organism: Clostridioides difficile BJ08
3 reactions and 6 genes.
The model file names no subsystems; reactions are grouped by the subsystem or pathway that their identifiers have in BiGG, VMH, KEGG or MetaCyc, so a group may be only a fragment of its pathway.
Gene identifiers with a prefix, such as cdf:CD630_15340, appear to be sequence matches in KEGG and can belong to other species.

1. (5-L-Glutamyl)-Peptide:Taurine 5-Glutamyltransferase, EC 2.3.2.2
   Taurine + (5-L-Glutamyl)-peptide <=> 5-Glutamyl-taurine + Peptide  (cytosol)
   Genes: cdf:CD630_15340 or hpaz:K756_11830

2. Acetyl-Coa:Phosphate Acetyltransferase, EC 2.3.1.8
   Phosphate + Acetyl-CoA <=> Acetylphosphate + CoA  (cytosol)
   Genes: rtg:NCTC13098_06494 or pdc:CDIF630_02124 or cdc:CD196_2524

3. Acetate Kinase (Ec:2.7.2.1), EC 2.7.2.15
   ATP + Acetate <=> ADP + Acetylphosphate  (cytosol)
   Genes: cdf:CD630_11750